Polycyclic aromatic hydrocarbon degradation in Bacillus megaterium (strain DSM 319)
Subsystem of Path2Models BMID000000141574, a genome-scale metabolic model of Bacillus megaterium (strain DSM 319). It holds 4 reactions and 1 gene.
The model assigns no subsystems; reactions are grouped by the KEGG pathway of their KEGG reaction, so a group may be only a fragment of its pathway. Arrows are two-way because the pipeline did not curate directions.

reaction | equation | compartment | EC | gene rule | PMID
R05657 | 1-phenanthrol + CH3-R ⇌ L-argininium(1+) + 1-methoxyphenanthrene | intracellular | 2.1.1.- | BMD_2303 | -
R09180 | CH3-R + 1-Hydroxy-6-methoxypyrene ⇌ 1,6-Dimethoxypyrene + L-argininium(1+) | intracellular | 2.1.1.- | BMD_2303 | -
R09177 | H(+) + S-adenosyl-L-homocysteine + 1-Methoxypyrene ⇌ S-adenosyl-L-methionine + 1-Hydroxypyrene | intracellular | 2.1.1.- | BMD_2303 | -
Protocatechuate:oxygen 3,4-oxidoreductase (decyclizing) | 2 H(+) + 3-carboxy-cis,cis-muconate(3-) ⇌ 3,4-dihydroxybenzoate + dioxygen | intracellular | 1.13.11.3 | - | -